Cardiolipin Biosynthesis CL(11:0/i-16:0/i-22:0/25:0) (SMP0262783)

Organism: Mus musculus
Category: Metabolite Pathway / Metabolic

Description
Cardiolipin (CL) is an important component of the inner mitochondrial membrane where it constitutes about 20% of the total lipid composition. It is essential for the optimal function of numerous enzymes that are involved in mitochondrial energy metabolism (Wikipedia). Cardiolipin biosynthesis occurs mainly in the mitochondria, but there also exists an alternative synthesis route for CDP-diacylglycerol that takes place in the endoplasmic reticulum. This second route may supplement this pathway. All membrane-localized enzymes are coloured dark green in the image. First, dihydroxyacetone phosphate (or glycerone phosphate) from glycolysis is used by the cytosolic enzyme glycerol-3-phosphate dehydrogenase [NAD(+)] to synthesize sn-glycerol 3-phosphate. Second, the mitochondrial outer membrane enzyme glycerol-3-phosphate acyltransferase esterifies an acyl-group to the sn-1 position of sn-glycerol 3-phosphate to form 1-acyl-sn-glycerol 3-phosphate (lysophosphatidic acid or LPA). Third, the enzyme 1-acyl-sn-glycerol-3-phosphate acyltransferase converts LPA into phosphatidic acid (PA or 1,2-diacyl-sn-glycerol 3-phosphate) by esterifying an acyl-group to the sn-2 position of the glycerol backbone. PA is then transferred to the inner mitochondrial membrane to continue cardiolipin synthesis. Fourth, magnesium-dependent phosphatidate cytidylyltransferase catalyzes the conversion of PA into CDP-diacylglycerol. Fifth, CDP-diacylglycerol--glycerol-3-phosphate 3-phosphatidyltransferase synthesizes phosphatidylglycerophosphate (PGP). Sixth, phosphatidylglycerophosphatase and protein-tyrosine phosphatase dephosphorylates PGP to form phosphatidylglycerol (PG). Last, cardiolipin synthase catalyzes the synthesis of cardiolipin by transferring a phosphatidyl group from a second CDP-diacylglycerol to PG. It requires a divalent metal cation cofactor.

Reactions among these elements
1. Dihydroxyacetone phosphate + NADH => Glycerol 3-phosphate + NAD; catalyst: Glycerol-3-phosphate dehydrogenase [NAD(+)], cytoplasmic (Gpd1)

Proteins
Glycerol-3-phosphate dehydrogenase [NAD(+)], cytoplasmic (Gpd1, P13707); Glycerol-3-phosphate dehydrogenase [NAD(+)], cytoplasmic (Gpd1, Q5DTS5); 1-Acyl-sn-glycerol-3-phosphate acyltransferase epsilon (Agpat5, Q9D1E8); 1-acyl-sn-glycerol-3-phosphate acyltransferase epsilon (Agpat5, Q8CGN6); Phosphatidate cytidylyltransferase 2 (Cds2, Q99L43); Phosphatidate cytidylyltransferase 2 (Cds2, Q6NSU1); CDP-diacylglycerol--glycerol-3-phosphate 3-phosphatidyltransferase, mitochondrial (Pgs1, Q8BHF7); CDP-diacylglycerol--glycerol-3-phosphate 3-phosphatidyltransferase, mitochondrial (Pgs1, Q8R4R7); Phosphatidylglycerophosphatase and protein-tyrosine phosphatase 1 (Ptpmt1, Q66GT5); Phosphatidylglycerophosphatase and protein-tyrosine phosphatase 1 (Ptpmt1, Q9D622); Glycerol-3-phosphate acyltransferase

Genes in the diagram
Gpam

Metabolites
Coenzyme A; Cytidine monophosphate; Cytidine triphosphate; Dihydroxyacetone phosphate; Glycerol 3-phosphate; Hydrogen Ion; Isohexadecanoyl-CoA; NAD; NADH; PG(16:0/16:0); Phosphate; Pyrophosphate; Undecanoyl-CoA; Water

References
PMID 3027100, PMID 3755721, PMID 3015943, PMID 1721057, PMID 16682971, PMID 16141072